Organism: Bacillus subtilis
Category: Metabolite Pathway / Metabolic
Propagated by homology from SMP0631044

Description:
Phospholipids are membrane components in E. coli. The major phospholipids of E. coli are phosphatidylethanolamine, phosphatidylglycerol, and cardiolipin. All phospholipids contain sn-glycerol-3-phosphate esterified with fatty acids at the sn-1 and sn-2 positions. The reaction starts from a glycerone phosphate (dihydroxyacetone phosphate) produced in glycolysis. The glycerone phosphate is transformed into an sn-glycerol 3-phosphate (glycerol 3 phosphate) by NADPH-driven glycerol-3-phosphate dehydrogenase. sn-Glycerol 3-phosphate is transformed to a 1-acyl-sn-glycerol 3-phosphate (lysophosphatidic acid). This can be achieved by an sn-glycerol-3-phosphate acyltransferase that interacts either with a long-chain acyl-CoA or with an acyl-[acp]. The 1-acyl-sn-glycerol 3-phosphate is transformed into a 1,2-diacyl-sn-glycerol 3-phosphate (phosphatidic acid) through a 1-acylglycerol-3-phosphate O-acyltransferase. This compound is then converted into a CPD-diacylglycerol through a CTP phosphatidate cytididyltransferase. CPD-diacylglycerol can be transformed either into an L-1-phosphatidylserine or an L-1-phosphatidylglycerol-phosphate through a phosphatidylserine synthase or a phosphatidylglycerophosphate synthase, respectively. The L-1-phosphatidylserine transforms into L-1-phosphatidylethanolamine through a phosphatidylserine decarboxylase. On the other hand, L-1-phosphatidylglycerol-phosphate gets transformed into an L-1-phosphatidyl-glycerol through a phosphatidylglycerophosphatase. These 2 products combine to produce a cardiolipin and an ethanolamine. The L-1 phosphatidyl-glycerol can also interact with cardiolipin synthase resulting in a glycerol and a cardiolipin.

Pathway: Cardiolipin Biosynthesis CL(18:1(9Z)/12:0/18:1(9Z)/12:0) (SMP0690303)